# Cardiolipin Biosynthesis CL(18:2(9Z,12Z)/18:0/20:2(11Z,14Z)/22:5(4Z,7Z,10Z,13Z,16Z)) (SMP0217302)

Organism: Homo sapiens
Category: Metabolite Pathway / Metabolic

## Summary
Cardiolipin (CL) is an important component of the inner mitochondrial membrane where it constitutes about 20% of the total lipid composition. It is essential for the optimal function of numerous enzymes that are involved in mitochondrial energy metabolism (Wikipedia). Cardiolipin biosynthesis occurs mainly in the mitochondria, but there also exists an alternative synthesis route for CDP-diacylglycerol that takes place in the endoplasmic reticulum. This second route may supplement this pathway. All membrane-localized enzymes are coloured dark green in the image. First, dihydroxyacetone phosphate (or glycerone phosphate) from glycolysis is used by the cytosolic enzyme glycerol-3-phosphate dehydrogenase [NAD(+)] to synthesize sn-glycerol 3-phosphate. Second, the mitochondrial outer membrane enzyme glycerol-3-phosphate acyltransferase esterifies an acyl-group to the sn-1 position of sn-glycerol 3-phosphate to form 1-acyl-sn-glycerol 3-phosphate (lysophosphatidic acid or LPA). Third, the enzyme 1-acyl-sn-glycerol-3-phosphate acyltransferase converts LPA into phosphatidic acid (PA or 1,2-diacyl-sn-glycerol 3-phosphate) by esterifying an acyl-group to the sn-2 position of the glycerol backbone. PA is then transferred to the inner mitochondrial membrane to continue cardiolipin synthesis. Fourth, magnesium-dependent phosphatidate cytidylyltransferase catalyzes the conversion of PA into CDP-diacylglycerol. Fifth, CDP-diacylglycerol--glycerol-3-phosphate 3-phosphatidyltransferase synthesizes phosphatidylglycerophosphate (PGP). Sixth, phosphatidylglycerophosphatase and protein-tyrosine phosphatase dephosphorylates PGP to form phosphatidylglycerol (PG). Last, cardiolipin synthase catalyzes the synthesis of cardiolipin by transferring a phosphatidyl group from a second CDP-diacylglycerol to PG. It requires a divalent metal cation cofactor.

## References
PMID 16678169, PMID 21173190, PMID 22409430, PMID 18238778, PMID 24549054, PMID 7772607, PMID 14702039, PMID 17974005